Pyruvate metabolism in Veillonella parvula
Subsystem of 29466.62 (emmamglass/Bacterial_Pathogens_GENRE_Database), a genome-scale metabolic model of Veillonella parvula. It holds 12 reactions and 16 genes.
The model file names no subsystems; reactions are grouped by the subsystem or pathway that their identifiers have in BiGG, VMH, KEGG or MetaCyc, so a group may be only a fragment of its pathway.
Gene identifiers with a prefix, such as dpi:BN4_11624, appear to be sequence matches in KEGG and can belong to other species.

- (R)-S-Lactoylglutathione + H2O <-> GSH + D-Lactate + H+ in the cytosol. Glyoxalase Ii (EC 3.1.2.6), encoded by dpi:BN4_11624 or vpr:Vpar_0822 or haxi:HAALTHF_35130n or vpr:Vpar_1211.
- (R)-S-Lactoylglutathione <-> GSH + 2-Oxopropanal in the cytosol. (R)-S-Lactoylglutathione methylglyoxal-lyase (isomerizing) (EC 4.4.1.5), encoded by vpr:Vpar_1373.
- L-Lactate <-> D-Lactate in the cytosol. Lactate Racemase (EC 5.1.2.1), encoded by vpr:Vpar_0984.
- NAD + D-Lactate <-> NADH + Pyruvate + H+ in the cytosol. D-Lactate Dehydrogenase (EC 1.1.1.28), encoded by ebm:SG0102_13240.
- NTP + Pyruvate <-> NDP + Phosphoenolpyruvate + H+ in the cytosol. NTP:pyruvate O2-phosphotransferase (EC 2.7.1.40), encoded by vpr:Vpar_1405.
- Ferricytochrome b1 + H2O + Pyruvate <-> Ferrocytochrome b1 + CO2 + Acetate + 2 H+ in the cytosol. Pyruvate:Ubiquinone Oxidoreductase (EC 1.2.5.1), encoded by vpr:Vpar_0955.
- CoA + Pyruvate <-> Acetyl-CoA + Formate in the cytosol. Pyruvate Formate Lyase (EC 2.3.1.54), encoded by vpr:Vpar_0254 or vpr:Vpar_0255.
- H2O + Acetyl-CoA -> CoA + Acetate + H+ in the cytosol. Acetyl-CoA hydrolase (EC 3.1.2.1), encoded by lby:Lbys_1257.
- NAD + L-Malate <-> NADH + CO2 + Pyruvate in the cytosol. 'malic' enzyme (EC 1.1.1.38, 1.1.1.39), encoded by vpr:Vpar_0439.
- H2O + ATP + Pyruvate -> Phosphate + AMP + Phosphoenolpyruvate + 3 H+ in the cytosol. ATP:pyruvate, water phosphotransferase (EC 2.7.9.2), encoded by vpr:Vpar_1061.
- H2O + Acetylphosphate -> Phosphate + Acetate + H+ in the cytosol. Acylphosphatase (EC 3.6.1.7), encoded by pecq:AD017_30410.
- Oxaloacetate + H+ -> CO2 + Pyruvate in the cytosol. Oxaloacetate Carboxy-Lyase (Pyruvate-Forming) (EC 1.1.1.38, 1.1.1.40, 4.1.1.112), encoded by vpr:Vpar_0396.